Organism: Homo sapiens
Category: Metabolic

Summary:
A triglyceride (TG, triacylglycerol, TAG, or triacylglyceride) is an ester derived from glycerol and three fatty acids. Triglycerides are the main constituents of body fat in humans and other animals, as well as vegetable fat. They are also present in the blood to enable the bidirectional transference of adipose fat and blood glucose from the liver, and are a major component of human skin oils. (Wikipedia) De novo biosynthesis of triglycerides is also known as the phosphatidic acid pathway, and it is mainly associated with the liver and adipose tissue. All membrane-localized enzymes are coloured dark green in the image. First, dihydroxyacetone phosphate (or glycerone phosphate) from glycolysis is used by the cytosolic enzyme glycerol-3-phosphate dehydrogenase [NAD(+)] to synthesize sn-glycerol 3-phosphate. Second, the mitochondrial outer membrane enzyme glycerol-3-phosphate acyltransferase esterifies an acyl-group to the sn-1 position of sn-glycerol 3-phosphate to form 1-acyl-sn-glycerol 3-phosphate (lysophosphatidic acid or LPA). The next three steps are localized to the endoplasmic reticulum membrane. The enzyme 1-acyl-sn-glycerol-3-phosphate acyltransferase converts LPA into phosphatidic acid (1,2-diacyl-sn-glycerol 3-phosphate) by esterifying an acyl-group to the sn-2 position of the glycerol backbone. Next, magnesium-dependent phosphatidate phosphatase catalyzes the conversion of phosphatidic acid into diacylglycerol. Last, the enzyme diacylglycerol O-acyltransferase synthesizes triacylglycerol from diacylglycerol and a fatty acyl-CoA.

Proteins:
Glycerol-3-phosphate acyltransferase 1, mitochondrial (GPAM, Q9HCL2); Glycerol-3-phosphate dehydrogenase [NAD(+)], cytoplasmic (GPD1, P21695); 1-acyl-sn-glycerol-3-phosphate acyltransferase alpha (AGPAT1, Q99943); Diacylglycerol O-acyltransferase 1 (DGAT1, O75907); Phosphatidate phosphatase LPIN1 (LPIN1, Q14693)

Metabolites:
Coenzyme A; DG(i-22:0/12:0/0:0); Dihydroxyacetone phosphate; Glycerol 3-phosphate; Hydrogen Ion; Isodocosanoyl-CoA; Isotetradecanoyl-CoA; LPA(i-22:0/0:0); Lauroyl-CoA; NAD; NADH; PA(i-22:0/12:0); Phosphate; TG(i-22:0/12:0/i-14:0); Water

Reactions and transport:
1. NADH + Dihydroxyacetone phosphate + Hydrogen Ion => NAD + Glycerol 3-phosphate; enzyme: Glycerol-3-phosphate dehydrogenase [NAD(+)], cytoplasmic (GPD1)
2. Isodocosanoyl-CoA + Glycerol 3-phosphate => Coenzyme A + LPA(i-22:0/0:0); enzyme: Glycerol-3-phosphate acyltransferase 1, mitochondrial (GPAM)
3. LPA(i-22:0/0:0) + Lauroyl-CoA => Coenzyme A + PA(i-22:0/12:0); enzyme: 1-acyl-sn-glycerol-3-phosphate acyltransferase alpha (AGPAT1)
4. Water + PA(i-22:0/12:0) => DG(i-22:0/12:0/0:0) + Phosphate; enzyme: Phosphatidate phosphatase LPIN1 (LPIN1)
5. Isotetradecanoyl-CoA + DG(i-22:0/12:0/0:0) => Coenzyme A + TG(i-22:0/12:0/i-14:0); enzyme: Diacylglycerol O-acyltransferase 1 (DGAT1)

Linked pathways:
Glycolysis via Dihydroxyacetone phosphate

References:
PMID 18238778, PMID 21873652, PMID 16214399, PMID 8944226, PMID 24549054, PMID 7772607, PMID 14702039, PMID 17974005

Pathway: De Novo Triacylglycerol Biosynthesis TG(i-22:0/12:0/i-14:0) (SMP0041628, PW042532)